Vitamin B12 metabolism in Staphylococcus aureus M0197
Subsystem of AGORA2 Staphylococcus aureus M0197, a genome-scale metabolic model of Staphylococcus aureus M0197, version 2.01. It holds 11 reactions and 3 genes.

reaction | equation | compartment | EC | gene rule | PMID
Cobinamide adenyltransferase | ATP + Cobinamide + H+ ⇌ Adenosyl cobinamide + triphosphate(5-) | cytosol | 2.5.1.17 | - | -
Adenosyl cobinamide kinase | Adenosyl cobinamide + ATP → Adenosyl cobinamide phosphate + ADP + H+ | cytosol | 2.7.1.156 | - | -
Adenosyl cobinamide phosphate guanyltransferase | Adenosyl cobinamide phosphate + GTP + H+ → Adenosine-GDP-cobinamide + Diphosphate | cytosol | 2.7.1.156 | - | -
Adenosylcobalamin 5-phosphate synthase | Adenosine-GDP-cobinamide + N1-(alpha-D-ribosyl)-5,6-dimethylbenzimidazole → Adenosylcobalamin + GMP + H+ | cytosol | 3.1.3.73 | - | -
cob(I)alamin adenosyltransferase | ATP + Cob(I)alamin + H+ ⇌ Adenosylcobalamin + triphosphate(5-) | cytosol | 2.5.1.17 | - | -
Oxygen Independent coproporphyrinogen-III oxidase | 2 S-Adenosyl-L-methionine + Coproporphyrinogen III → 2 CO2 + 2 5-Deoxyadenosine + 2 L-methionine + Protoporphyrinogen IX | cytosol | 1.3.99.22 | - | -
alpha-ribazole 5-phosphate phosphatase | N1-(5-Phospho-alpha-D-ribosyl)-5,6-dimethylbenzimidazole + H2O → phosphate + N1-(alpha-D-ribosyl)-5,6-dimethylbenzimidazole | cytosol | 3.1.3.- | - | -
S adenosyl L methionine uroporphyrinogen III C methyltransferase | S-Adenosyl-L-methionine + Uroporphyrinogen III ⇌ S-Adenosyl-L-homocysteine + H+ + Precorrin 1 | cytosol | - | SWY_RS06230 | -
S adenosyl L methionine precorrin 1 C methyltransferase | S-Adenosyl-L-methionine + Precorrin 1 ⇌ S-Adenosyl-L-homocysteine + dihydrosirohydrochlorin | cytosol | - | SWY_RS06230 | -
sirohydrochlorin dehydrogenase (NAD) | dihydrosirohydrochlorin + NAD+ → H+ + NADH + sirohydrochlorin | cytosol | 1.3.1.76, 2.1.1.107 | 1157015.3.405_2.peg or 1157015.3.623_1.peg | -
sirohydrochlorin ferrochelatase | Fe2+ + sirohydrochlorin → 3 H+ + Siroheme | cytosol | 2.1.1.107, 1.3.1.76, 4.99.1.4 | - | -

Genes: SWY_RS06230, 1157015.3.405_2.peg, 1157015.3.623_1.peg